AGORA2 Carnobacterium maltaricum LMA28: Glutamate metabolism
Organism: Carnobacterium maltaricum LMA28
5 reactions and 7 genes.
Reactions are grouped by the subsystem they have in other AGORA2 strains.

- 2-Oxoglutarate + D-alanine <-> D-Glutamate + Pyruvate in the cytoplasm. D-alanine transaminase (EC 2.6.1.21), encoded by BN424_RS05225. MetaNetX MNXR629.
- D-Glutamate <-> L-glutamate in the cytoplasm. glutamate racemase (EC 5.1.1.3), encoded by BN424_RS10515. MetaNetX MNXR31606.
- ATP + L-glutamate + Ammonium -> ADP + L-glutamine + H+ + phosphate in the cytoplasm. Glutamine Synthetase (EC 6.3.1.2), encoded by BN424_RS09580. Rhea 16172; KEGG R00253; MetaNetX MNXR100024.
- L-glutamate + H+ -> 4-Aminobutanoate + CO2 in the cytoplasm. Glutamate Decarboxylase (EC 4.1.1.15), encoded by BN424_RS01615 or BN424_RS16970 or BN424_RS03175. Rhea 17788; KEGG R00261; MetaNetX MNXR95942.
- L-glutamate + H2O + NADP+ <-> 2-Oxoglutarate + H+ + NADPH + Ammonium in the cytoplasm. glutamate dehydrogenase (NADP) (EC 1.4.1.4), encoded by BN424_RS06330. MetaNetX MNXR82980.